Generic genome-scale metabolic model of Homo sapiens (WalhoutLab/eFPA): Exchange/demand reactions (part 2 of 2)
Organism: Homo sapiens
1662 reactions and 3 genes.

Boundary reactions, extracellular, both ways: Isoleucyl-Arginyl-Isoleucine; Isoleucyl-Asparaginyl-Histidine; Isolecyl-Aspartate; Isolecyl-Glutaminyl-Glutamate; Isolecyl-Glycyl-Arginine; Isolecyl-Prolyl-Lysine; Isolecyl-Seryl-Arginine; Isolecyl-Tryptophanyl-Tyrosine; Leucyl-Alanyl-Arginine; Leucyl-Asparaginyl-Aspartate; Leucyl-Aspartyl-Lysine; Leucyl-Leucyl-Tryptophan; Leucyl-Proline; Leucyl-Prolyl-Arginine; Leucyl-Seryl-Tryptophan; Leucyl-Tryptophan; Leucyl-Tryptophanyl-Arginine; Leucyl-Tyrosyl-Tyrosine; Leucyl-Valine; Lysyl-Arginyl-Leucine; Lysyl-Cysteinyl-Histidine; Lysyl-Glutaminyl-Phenylalanine; Lysyl-Glutamyl-Glutamate; Lysyl-Lysyl-Lysine; Lysyl-Phenylalanyl-Isoleucine; Lysyl-Tryptophanyl-Arginine; Lysyl-Tyrosyl-Isoleucine; Lysyl-Valyl-Phenylalanine; Lysyl-Valyl-Tryptophan; Methionyl-Arginyl-Leucine; Methionyl-Asparaginyl-Tyrosine; Methionyl-Glutaminyl-Tyrosine; Methionyl-Glycyl-Arginine; Methionyl-Histidyl-Lysine; Methionyl-Methionyl-Isoleucine; Methionyl-Phenylalanyl-Arginine; Methionyl-Tryptophanyl-Phenylalanine; Phenylalanyl-Asparaginyl-Methionine; Phenylalanyl-Aspartate; Phenylalanyl-Glutaminyl-Phenylalanine; Phenylalanyl-Leucine; Phenylalanyl-Leucyl-Aspartate; Phenylalanyl-Leucyl-Histidine; Phenylalanyl-Lysyl-Alanine; Phenylalanyl-Lysyl-Proline; Phenylalanyl-Phenylalanine; Phenylalanyl-Phenylalaninyl-Asparagine; Phenylalanyl-Phenylalaninyl-Threonine; Phenylalanyl-Prolyl-Arginine; Phenylalanyl-Seryl-Tryptophan; Phenylalanyl-Threonyl-Lysine; Phenylalanyl-Tryptophanyl-Leucine; Phenylalanyl-Tyrosine; Phenylalanyl-Tyrosinyl-Glutamine; Phenylalanyl-Tyrosinyl-Lysine; Prolyl-Arginyl-Aspartate; Prolyl-Arginyl-Cysteine; Prolyl-Asparaginyl-Cysteine; Prolyl-Cysteine; Prolyl-Glutaminyl-Proline; Prolyl-Glutamatsyl-Lysine; Prolyl-Histidine; Prolyl-Histidyl-Tyrosine; Prolyl-Leucyl-Arginine; Prolyl-Lysyl-Proline; Prolyl-Phenylalanine; Prolyl-Prolyl-Arginine; Prolyl-Prolyl-Proline; Prolyl-Tryptophanyl-Lysine; Prolyl-Tryptophanyl-Threonine; Prolyl-Valyl-Glutamine; Seryl-Arginyl-Alanine; Seryl-Arginyl-Tryptophan; Seryl-Cysteinyl-Arginine; Seryl-Glycyl-Glutamate; Seryl-Lysyl-Histidine; Seryl-Phenylalanyl-Lysine; Seryl-Tryptophanyl-Histidine; Threonyl-Arginyl-Tyrosine; Threonyl-Asparaginyl-Tyrosine; Threonyl-Glutaminyl-Glutamate; Threonyl-Glutaminyl-Tyrosine; Threonyl-Histidinyl-Histidine; Threonyl-Isoleucyl-Arginine; Threonyl-Methionyl-Arginine; Threonyl-Phenylalanyl-Arginine; Threonyl-Seryl-Arginine; Threonyl-Threonyl-Arginine; Threonyl-Tyrosyl-Methionine; Tryptophanyl-Alanyl-Proline; Tryptophanyl-Arginyl-Alanine; Tryptophanyl-Aspartyl-Aspartate; Tryptophanyl-Glutaminyl-Glutamine; Tryptophanyl-Glutamyl-Glycine; Tryptophanyl-Glutamyl-Leucine; Tryptophanyl-Glutamyl-Proline; Tryptophanyl-Glutamyl-Tyrosine; Tryptophanyl-Glycyl-Leucine; Tryptophanyl-Glycyl-Phenylalanine; Tryptophanyl-Glycyl-Valine; Tryptophanyl-Histidyl-Methionine; Tryptophanyl-Isoleucyl-Lysine; Tryptophanyl-Isoleucyl-Tryptophan; Tryptophanyl-Leucyl-Valine; Tryptophanyl-Lysine; Tryptophanyl-Methionyl-Arginine; Tryptophanyl-Methionyl-Valine; Tryptophanyl-Phenylalanine; Tryptophanyl-Prolyl-Glycine; Tryptophanyl-Prolyl-Leucine; Tryptophanyl-Prolyl-Valine; Tryptophanyl-Seryl-Tyrosine; Tryptophanyl-Threonyl-Glutamate; Tryptophanyl-Threonyl-Isoleucine; Tryptophanyl-Threonyl-Tyrosine; Tryptophanyl-Tyrosyl-Glutamine; Tryptophanyl-Tyrosyl-Tyrosine; Tryptophanyl-Valyl-Aspartate; Tyrosyl-Alanine; Tyrosyl-Alaninyl-Phenylalanine; Tyrosyl-Arginyl-Glutamate; Tyrosyl-Arginyl-Serine; Tyrosyl-Aspartyl-Arginine; Tyrosyl-Cysteinyl-Glycine; Tyrosyl-Cysteinyl-Threonine; Tyrosyl-Glutamate; Tyrosyl-Leucyl-Arginine; Tyrosyl-Phenylalanyl-Tyrosine; Tyrosyl-Threonine; Tyrosyl-Tryptophanyl-Phenylalanine; Tyrosyl-Tyrosine; Tyrosyl-Valyl-Methionine; Valyl-Arginyl-Glycine; Valyl-Histidyl-Asparagine; Valyl-Leucyl-Phenylalanine; Valyl-Lysyl-Tyrosine; Valyl-Phenylalanyl-Arginine; Valyl-Prolyl-Tryptophan; Valyl-Seryl-Arginine; Valyl-Tryptophanyl-Phenylalanine; Valyl-Tryptophanyl-Valine; Valyl-Valine; Tryptophanyl-Glycyl-Aspartate; SM pool; Hexanoate (N-C6:0); L-Homocystine; core 4; F1alpha; D-Galactosamine; glcnac-alpha-1,4-core 1.
Boundary reactions, extracellular, both ways: Menaquinone-10; Menaquinone-11; Menaquinone-7; Menaquinone-9; de-Fuc form of PA6 (wo peptide linkage); lipoamide; N-acetylgalactosamine; N-acetylneuraminate; creatine-phosphate; cis-aconitate; azelaic acid; phosphatidate-LD-TAG pool; O-methylhippurate; glycogenin G4G4; 3alpha,7alpha-dihydroxy-5beta-cholestanate; 3alpha,7alpha,12alpha-trihydroxy-5beta-cholestanate; 5beta-cholestane-3alpha,7alpha,26-triol; 7alpha-hydroxycholest-4-en-3-one; 7alpha,12alpha-dihydroxycholest-4-en-3-one; 7-Ketolithocholate; 2-oxobutyrate; Glutarate; D-gluconic acid; fumarate; Glycylleucine; Glycyl-Phenylalanine; Glycylproline; malate; PPi; indoleacetate; NH4+; galactitol; D-glucarate; glucuronate; Maltohexaose; putrescine; spermidine; xanthine; 4-hydroxybenzoate; 3,4-dihydroxyphenylacetate; Menaquinone-8; Indole; Methanethiol; phenylpyruvate; tyramine; 2-hydroxyphenylacetate; lanosterol; vanillylmandelate; glyoxalate; 2-methylbutyrylglycine; 3-methylcrotonoylglycine; isovalerylglycine; N-Acetyl-Tyrosine; Succinylacetone; Vanil-Lactate; N-Acetylvanilalanine; 2-Hydroxy-3-Methyl-Valerate; 2-Hydroxy-Isovalerate; 2-Methyl-3-Hydroxy-Butyrate; 2-Methyl-3-Hydroxy-Valerate; 3-Hydroxy-3-Methyl-Glutarate; 3-Methyl-Glutaconate; 3-Methyl-Glutarate; Propionyl-Glycine; Mevalonate-Lactone; Tiglyl Glycine; 3-Hydroxy-Glutarate; Glutaconate; 3-Hydroxyisovaleric Acid; 3-Hydroxy-Adipate; 3-Hydroxy-Sebacic Acid; 3-Hydoxy-Suberic Acid; 5-Hydroxyhexanoic Acid; 7-Hydroxy-Octanoate; Ethylmalonic Acid; Hexanoyl-Glycine; Methyl-Succinate; Suberyl-Glycine; 4-Hydroxy-Butyrate; 2-Hydroxy-Isocaproate; 2-Hydroxy-Glutarate; 7Z,10Z-Hexadecadienoic Acid; (Z,Z,Z)-7,10,13-Hexadecatrienoic Acid; Trans-Delta-2-Heptadecanoic Acid; Trans,Cis,Cis-2,11,14-Eicosatrienoic Acid; 5,8,11,14,17-Eicosapentenoic Acid; isobutyrylglycine; N-acetyl-L-cysteine; 4-coumarate; succinate semialdehyde; 15(R)-HEPE; ecgonine-methyl ester; 12-hydroxy-arachidonate; 18-hydroxy-arachidonate; squalene; 5-guanidino-2-oxopentanoate; 4-androstene-3,17-dione; dehydroepiandrosterone; 16alpha-hydroxydehydroepiandrosterone; 5alpha-androstane-3,17-dione; 5alpha-androstane-3alpha,17beta-diol; estrone; 2-hydroxyestrone; 2-hydroxyestradiol-17beta; 2-methoxyestrone; 2-methoxyestradiol-17beta; 21-hydroxyallopregnanolone; 11-deoxycortisol; 11-deoxycorticosterone; pregnenolone; allopregnanolone; 17alpha-hydroxyprogesterone; 17alpha-hydroxypregnenolone; 5alpha-pregnane-3,20-dione; cholesterol-ester-palm; pregnenolone sulfate; 17alpha-hydroxypregnenolone sulfate; 24-hydroxycholesterol; 26-hydroxycholesterol; 25-hydroxycholesterol; desmosterol; cholesterol-sulfate; 3-iodo-L-tyrosine; 3,5-diiodo-L-tyrosine; 13-cis-retinoate; 9-cis-retinoate; 2,5-dihydroxybenzoate; 3,4-dihydroxymandelate; formyl-N-acetyl-5-methoxykynurenamine; peroxynitrite; (18R)-HEPE; 5(S)-HEPE; 5,15-DiHETE; 15-deoxy-prostaglandin J2; 11-dehydro-thromboxane B2; 4-hydroxy-2-nonenal; homocysteine-thiolactone; gamma-glutamyl-cysteine; N8-acetylspermidine; 5-methoxytryptophol; melatonin; 6-hydroxymelatonin; tryptamine; picolinic acid; N-methylsalsolinol; salsolinol; uroporphyrin I; N-methylhistamine; porphobilinogen; 1,3-diaminopropane.
Boundary reactions, extracellular, both ways: methylamine; propane-1,2-diol; S-adenosylmethioninamine; L-xylulose; D-xylulose; malonic-dialdehyde; sphingosine; hexadecenoylcarnitine(9); imidazole-4-acetate; 5-hydroxytryptophol; 5,10-methylene-THF; protoporphyrin; aminoacetone; quinonoid dihydrobiopterin; sphinganine; selenomethionine; N1-acetylspermidine; calcitriol; pristanic acid; 12,13-hydroxyoctadec-9(z)-enoate; 9,10-hydroxyoctadec-12(Z)-enoate; fructose-1,6-bisphosphate; cocaine; 5-amino-2-oxopentanoic acid; Very Low Density Lipoprotein; Intermediate Density Lipoprotein; Low Density Lipoprotein; High Density Lipoprotein; apoB100; apoC1; apoC2; apoC3; apoE; Dopamine 4-O-Sulphate; Dopamine-4-O-Glucuronide; Dopamine-3-O-Glucuronide; 4-S-Glutathionyl-5,6-Dihydroxyindoline; 5-S-Cysteinyldopamine; 5-S-glutathionyl-dopamine; 6,7-dihydroxy-1,2,3,4-tetrahydroisoquinoline; 1,2-dehydrosalsolinol; GD3; glucosylceramide pool; GM3; CMP-N-acetylneuraminate; GD2; GD1a; 3,4-Dihydroxyphenylethanol; 12-Dehydrocholic acid; 12-Oxodeoxycholic acid; 12oxo-3alpha,7alpha-Dihydroxy-5beta-cholan-24-oic acid; 3-Dehydrochenodeoxychollyc acid; 7oxo-3alpha-hydroxy-5beta-cholan-24-oic acid; 3-Dehydrocholic acid; 3oxo-7alpha,12alpha-Dihydroxy-5beta-cholan-24-oic acid; 3-dehydro-Deoxycholate; 3-dehydro-Lithocholate; 7-Dehydrochenodeoxycholic acid; 7oxo-3alpha-hydroxy-5beta-cholan-24-oic acid; 7-Dehydrocholic acid; 7-Oxodeoxycholic acid; 7oxo-3alpha,12alpha-Dihydroxy-5beta-cholan-24-oic acid; Cholic acid-24glucuronide, CA-24G; Cholic acid 3-sulfate; Chenodeoxycholic acid-24glucuronide, CDCA-24G; Chenodeoxycholic acid-3glucuronide, CDCA-3G; Coprostanol; Deoxycholic acid-24glucuronide, CDA-24G; Deoxycholic acid-3glucuronide, CDA-3G; Deoxycholic acid 3-sulfate; Glycocholic acid 3-sulfate; Glycochenodeoxycholic acid 3-sulfate; Glycodeoxycholic acid 3-sulfate; Glycoursodeoxycholic acid 3-sulfate; Hyocholic acid-24glucuronide, HCA-24G; Hyocholic acid-6glucuronide, HCA-6G; Hyodeoxycholic acid-24glucuronide, HDCA-24G; Hyodeoxycholic acid-6glucuronide, HDCA-6G; Hyocholic acid; gamma-Muricholate; Isochenodeoxycholic acid; 3beta,7alpha-Dihydroxy-5beta-cholanic acid; Isochenodeoxycholic acid; 3beta,7alpha,12alpha-Trihydroxy-5beta-cholanic acid; Lithocholic acid-24glucuronide, CDCA-24G; Lithocholic acid-3glucuronide, CDCA-3G; Lithocholic acid 3-sulfate; Taurocholic acid 3-sulfate; Taurochenodeoxycholic acid 3-sulfate; Taurodeoxycholic acid 3-sulfate; Taurohyocholic acid; N-(3alpha,6alpha,7alpha-Trihydroxy-5beta-cholan-24-oyl)taurine; Tauroursodeoxycholic acid 3-sulfate; Ursocholic acid; 3alpha,7beta,12alpha-Trihydroxy-5beta-cholan-24-oic acid; 3alpha,7beta,12alpha-Trihydroxy-5beta-cholanic acid; 7beta-Hydroxyisocholic acid; 7-Epicholic acid; Ursodeoxycholic acid 3-sulfate; 12-HT or M-VI, 12-hydroxy tacrolimus; 13,31-O-Didesmethyl-tacrolimus; 13-O-desmethyl tacrolimus, 13-DMT or M-I; 1,4-Dihydroxy-midazolam; 13,15-O-didesmethyl tacrolimus; 15,31-O-Didesmethyl-tacrolimus; 15-DMT or M-III, 15-O-desmethyl tacrolimus; 1-hydroxy S-ibuprofen; 1-hydroxy S-ibuprofen-glucuronide; 1'-OH-midazolam-glucuronide; 1'-OH-midazolam; 2-hydroxy-atorvastatin-acid / ortho-hydroxy-atorvastatin acid; 2-hydroxy-atorvastatin-acyl-glucuronide; 2-hydroxy-atorvastatin-lactone / ortho-hydroxy-atorvastatin lactone; 2-hydroxy-atorvastatin-lactone-glucuronide; 2-hydroxy-R-ibuprofen; 2-hydroxy-S-ibuprofen; 2-hydroxy S-ibuprofen-glucuronide; 31-DMT or M-II, 31-O-desmethyl tacrolimus; 3'-alpha,5'beta-dihydroxy-pravastatin / 3'-alpha5'beta6'beta-trihydroxy pravastatin; 3',5'-dihydrodiol-simvastatin-lactone form; 3-hydroxy R-ibuprofen; 3-hydroxy S-ibuprofen; 3-hydroxy S-ibuprofen-glucuronide; 3''-hydroxy-lovastatin acid form; 3'-S-hydroxy-pravastatin; 3'-S-hydroxy-pravastatin-tetranor; 3'-hydroxy-simvastatin-acid form; 3-alpha-iso-pravastatin; 3-hydroxy-acetaminophen; 4-beta-OH-gliclazide; 4-hydroxy-atorvastatin-acid / para-hydroxy-atorvastatin acid; 4-hydroxy-atorvastatin-lactone / para-hydroxy-atorvastatin lactone; 4-OH-midazolam-glucuronide; 4-OH-midazolam; 3-keto-5,6,-dihydroxy-pravastatin; 5,6-epoxy-3-alpha-iso-pravastatin; 5-hydroxy-fluvastatin; 5-hydroxy-fluvastatin-glucuronide; 6-alpha-OH-gliclazide; 6-beta-OH-gliclazide; 6-beta-OH-gliclazide-glucuronide; 6'-beta-carboxy-simvastatin-acid form; 6-epipravastatin; 6'-beta-hydroxy-lovastatin lactone form; 6'-beta-hydroxy-methyl-simvastatin-acid form; 6'-beta-hydroxy simvastatin acid; 6'-exomethylene-lovastatin-acid form; 6'-exomethylene-lovastatin lactone form; 6-hydroxy-fluvastatin; 6-hydroxy-fluvastatin-glucuronide; 7-alpha-OH-gliclazide; 7-beta-OH-gliclazide; 7-beta-OH-gliclazide-glucuronide; 7-hydroxy-3-alpha-iso-pravastatin; acetaminophen/paracetamol; Acetaminophen glucuronide; acetaminophen-glutathione-conjugate; allopurinol; AM19 (cyclosporine); AM1A4N (cyclosporine); AM1Ac (cyclosporine); AM1A (cyclosporine); AM1AL (cyclosporine); AM1c4N9 (cyclosporine); AM1c9 (cyclosporine).
Boundary reactions, extracellular, both ways: AM1c (cyclosporine); AM1c-glucuronide (cyclosporine); AM1 (cyclosporine); AM4N9 (cyclosporine); AM4N (cyclosporine); AM9 (cyclosporine); atorvastatin-acid; atorvastatin-lactone; R-carboxy ibuprofen; S-carboxy ibuprofen; S-carboxy ibuprofen glucuronide; carboxy-gliclazide; cerivastatin; cerivastatin-M1; cerivastatin-M23; cerivastatin-M24; cyclosporine; cyclosporine-sulphate; cysteine-conjugate-acetaminophen; deoxy-fluvastatin-dinor; N-desisopropyl-fluvastatin; dehydro-gliclazide; desacyl dehydro-pravastatin; 31-O-Desmethyl,19-Hydroxy,37, 39-Epoxy-tacrolimus; fluvastatin; des-isopropyl-dihydro-fluvastatin-tetranor; des-isopropyl-dihydro-fluvastatin-tetranor-glucuronide; glucuronide-conjugate of 3-methoxy-acetaminophen; Gliclazide; glucuronide-thiomethyl-acetaminophen conjugate; ibuprofen-R; ibuprofen-S; ibuprofen acyl glucuronide; 3'-hydroxy-iso-delta-4',5'-hydroxy acid form of lovastatin; Losartan-E3174/ losartan-M6; Losartan; Losartan-N1-glucuronide; Losartan-M1; Losartan-M2; Losartan-M4 (glucuronide derivative); Losartan-M5; Losartan-N2-glucuronide / Losartan-M7; lovastatin lactone form; Midazolam; Midazolam-glucuronide; acetaminophen-mercapturate-conjugate/N-acetyl-cysteine-acetaminophen; Methyl-hydroxy-gliclazide; N-desmethyl-rosuvastatin; Nifedipine; acid metabolite of nifedipine; lactone form of nifedipine; Nitropyridine metabolite of nifedipine; hydroxy metabolite of nifedipine; oxypurinol; oxypurinol-1-riboside; oxypurinol-7-riboside; des-isoproylpropionic-acid-fluvastatin; pitavastatin; pitavastatin-lactone; pitavastatin-M3; pravastatin; pravastatin glucuronide; rosuvastatin; rosuvastatin-5S-lactone; sulphate-conjugate-3-methoxy-acetaminophen; simvastatin lactone form; simvastatin dihydroxy acid form; sulphate-conjugate of thiomethyl-acetaminophen; sulphate-conjugate-acetaminophen; Tacrolimus; taurine conjugate of S-ibuprofen; threo-isomer of fluvastain; trans-lactone-fluvastatin; Torasemide; Torasemide-M1; Torasemide-M3; Torasemide-M5; triol metabolite of pravastatin; thiomethyl-sulphoxide-acetaminophen-glucuronide; thiomethyl-sulphoxide-acetaminophen-sulphate; 1-alpha,25-dihydroxyvitamin D2; 2-arachidonoylglycerol; TAG-chylomicron pool; 1,2-diacylglycerol-chylomicron pool; fatty acid-chylomicron pool; 1-acylglycerol-chylomicron pool; 1,2-diacylglycerol-VLDL pool; fatty acid-VLDL pool; 1-acylglycerol-VLDL pool; fatty acid-uptake pool; (10Z)-heptadecenoic acid; (11Z,14Z)-eicosadienoic acid; (11Z,14Z,17Z)-eicosatrienoic acid; (13Z)-eicosenoic acid; (13Z)-octadecenoic acid; (13Z,16Z)-docosadienoic acid; (7Z)-octadecenoic acid; (7Z)-tetradecenoic acid; 10,13,16,19-docosatetraenoic acid; 10,13,16-docosatriynoic acid; 12,15,18,21-tetracosatetraenoic acid; 13,16,19-docosatrienoic acid; 7-palmitoleic acid; 8,11-eicosadienoic acid; 9-eicosenoic acid; 9-heptadecylenic acid; cis-cetoleic acid; henicosanoic acid; mead acid; nonadecylic acid; physeteric acid; tricosanoic acid; tridecylic acid; ximenic acid; activation-ppara; bile-PC pool; carbonate; maltoheptaose; maltohexaose; maltopentaose; maltotetraose; retinyl palmitate; Li+; guanidine; metformin; quinidine; Mg2+; Cu2+; cimetidine; biomass; 20-hydroxy-arachidonate; chenodiol; LacCer pool; Chylomicron Lipoprotein; steroids; xenobiotics; arachidonate derivatives; others; 1,2-diacylglycerol-LD-PC pool; N-formyl-L-glutamate; alpha-muricholic acid; beta-muricholic acid; dehydrocholic acid; tauro-alpha-muricholic acid; omega-muricholic acid; taurohyocholic acid; glycohyocholic acid; glycohyodeoxycholic acid; glycodehydrocholic acid; hyocholic acid.
Boundary reactions, extracellular, both ways: tauro-omega-muricholic acid; tauro-beta-muricholic acid; murideoxycholic acid; taurodehydrocholic acid; tauro-hyodeoxycholic acid.
Boundary reactions, extracellular, closed by default: R Total; R Total 2 Position; R Total 3 Position; Tyr-194 Of Apo-Glycogenin Protein (Primer For Glycogen Synthesis).